Central Metabolism in an organism or community that the file does not name
Subsystem of SRR9220721.asm1 (Gibbons-Lab/2021_microbiome_course_data), a genome-scale metabolic model of an organism or community that the file does not name. It holds 7 reactions and 12 genes.
The model file names no subsystems; reactions are grouped by the subsystem or pathway that their identifiers have in BiGG, VMH, KEGG or MetaCyc, so a group may be only a fragment of its pathway.

1. 1,3-propanediol dehydrogenase, EC 1.1.1.202
   3-Hydroxypropanal + H+ + NADH <=> 1,3-Propanediol + NAD+  (cytosol)
   Genes: k141_42_45

2. Glycerol-3-phosphate dehydrogenase (FAD), EC 1.1.5.3, 1.1.99.5
   FAD + Glycerol 3-phosphate <=> Dihydroxyacetone phosphate + FADH2  (cytosol)
   Genes: k141_43_131

3. Isobutyryl-CoA mutase, EC 5.4.99.13
   Butanoyl-CoA <=> Isobutyryl-CoA  (cytosol)
   Genes: k141_202_67

4. Inositol 2-dehydrogenase, EC 1.1.1.18
   Myo-Inositol + NAD+ => 2-Inosose + H+ + NADH  (cytosol)
   Genes: k141_149_375

5. 3-oxoacid CoA-transferase (Succinyl-CoA: acetoacetate), EC 2.8.3.5
   Acetoacetate + Succinyl-CoA <=> Acetoacetyl-CoA + Succinate  (cytosol)
   Genes: k141_202_64 or k141_206_29 or (k141_206_29 and k141_206_30)

6. Fumarate reductase / succinate dehydrogenase (irreversible) (periplasmic, membrane potential dissipating)
   2 H+ [periplasm] + Menaquinone 8 [cytosol] + Succinate [cytosol] => Fumarate [cytosol] + 2 H+ [cytosol] + Menaquinol 8 [cytosol]
   Genes: k141_38_85

7. Pyruvate,phosphate dikinase., EC 2.7.9.1
   ATP + Phosphate + Pyruvate => AMP + H+ + Phosphoenolpyruvate + Diphosphate  (cytosol)
   Genes: k141_149_296 or k141_160_106 or k141_160_83 or k141_202_172